# Carbon metabolism - Agelaius tricolor (tricolored blackbird)
KEGG pathway atrc01200
Organism: Agelaius tricolor (tricolored blackbird) (Eukaryotes > Animals > Birds > Passeriformes)
Derived from the reference map by orthology, which does not show that the pathway is active here.
Only part of this genome's gene assignments is listed here.
Class: Pathway map

Carbon metabolism is the most basic aspect of life. This map presents an overall view of central carbon metabolism, where the number of carbons is shown for each compound denoted by a circle, excluding a cofactor (CoA, CoM, THF, or THMPT) that is replaced by an asterisk. The map contains carbon utilization pathways of glycolysis (map00010), pentose phosphate pathway (map00030), and citrate cycle (map00020), and six known carbon fixation pathways (map00710 and map00720) as well as some pathways of methane metabolism (map00680). The six carbon fixation pathways are: (1) reductive pentose phosphate cycle (Calvin cycle) in plants and cyanobacteria that perform oxygenic photosynthesis, (2) reductive citrate cycle in photosynthetic green sulfur bacteria and some chemolithoautotrophs, (3) 3-hydroxypropionate bi-cycle in photosynthetic green nonsulfur bacteria, two variants of 4-hydroxybutyrate pathways in Crenarchaeota called (4) hydroxypropionate-hydroxybutyrate cycle and (5) dicarboxylate-hydroxybutyrate cycle, and (6) reductive acetyl-CoA pathway in methanogenic bacteria.

Pentose phosphate pathway (Pentose phosphate cycle) (module M00004, complete in this genome)
Step 1: beta-D-Glucose 6-phosphate => D-Glucono-1,5-lactone 6-phosphate. beta-D-Glucose 6-phosphate + NADP+ <=> D-Glucono-1,5-lactone 6-phosphate + NADPH + H+ (R02736, EC 1.1.1.363, 1.1.1.49). Catalysed by glucose-6-phosphate 1-dehydrogenase: G6PD (139586233); hexose-6-phosphate dehydrogenase: H6PD (139600630). Alternatively: beta-D-Glucose 6-phosphate + NAD+ <=> D-Glucono-1,5-lactone 6-phosphate + NADH + H+ (R10907, EC 1.1.1.363). Catalysed by glucose-6-phosphate 1-dehydrogenase: G6PD.
Step 2: D-Glucono-1,5-lactone 6-phosphate => 6-Phospho-D-gluconate. D-Glucono-1,5-lactone 6-phosphate + H2O <=> 6-Phospho-D-gluconate (R02035, EC 3.1.1.31). Catalysed by 6-phosphogluconolactonase: PGLS (139586379); hexose-6-phosphate dehydrogenase: H6PD.
Step 3: 6-Phospho-D-gluconate => D-Ribulose 5-phosphate. 6-Phospho-D-gluconate + NADP+ <=> D-Ribulose 5-phosphate + CO2 + NADPH + H+ (R01528, EC 1.1.1.44). Catalysed by 6-phosphogluconate dehydrogenase: PGD (139600591). Alternatively: 6-Phospho-D-gluconate + NAD+ <=> D-Ribulose 5-phosphate + CO2 + NADH + H+ (R10221, EC 1.1.1.343). Catalysed by 6-phosphogluconate dehydrogenase: PGD.
Step 4: D-Ribulose 5-phosphate <=> D-Xylulose 5-phosphate (R01529, EC 5.1.3.1). Catalysed by ribulose-phosphate 3-epimerase: RPE (139593484).
Step 5: From the product of step 3: D-Ribulose 5-phosphate <=> D-Ribose 5-phosphate. D-Ribose 5-phosphate <=> D-Ribulose 5-phosphate (R01056, EC 5.3.1.6). Catalysed by ribose 5-phosphate isomerase A: RPIA (139599722).
Step 6: D-Ribose 5-phosphate + D-Xylulose 5-phosphate <=> Sedoheptulose 7-phosphate + D-Glyceraldehyde 3-phosphate. Sedoheptulose 7-phosphate + D-Glyceraldehyde 3-phosphate <=> D-Ribose 5-phosphate + D-Xylulose 5-phosphate (R01641, EC 2.2.1.1). Catalysed by transketolase: TKT (139595931).
Step 7: Sedoheptulose 7-phosphate + D-Glyceraldehyde 3-phosphate <=> D-Erythrose 4-phosphate + D-Fructose 6-phosphate (R08575, EC 2.2.1.2). Catalysed by transaldolase: TALDO1 (139590403).
Step 8: D-Erythrose 4-phosphate + D-Xylulose 5-phosphate <=> D-Fructose 6-phosphate + D-Glyceraldehyde 3-phosphate. D-Fructose 6-phosphate + D-Glyceraldehyde 3-phosphate <=> D-Erythrose 4-phosphate + D-Xylulose 5-phosphate (R01067, EC 2.2.1.1). Catalysed by transketolase: TKT.
Step 9: D-Fructose 6-phosphate <=> alpha-D-Glucose 6-phosphate. alpha-D-Glucose 6-phosphate <=> D-Fructose 6-phosphate (R13199, EC 5.3.1.9). Catalysed by glucose-6-phosphate isomerase: GPI (139596186).
Step 10: alpha-D-Glucose 6-phosphate <=> beta-D-Glucose 6-phosphate (R02739, EC 5.3.1.9). Catalysed by glucose-6-phosphate isomerase: GPI.

Glycolysis (Embden-Meyerhof pathway), glucose => pyruvate (module M00001, complete in this genome)
Step 1: alpha-D-Glucose => alpha-D-Glucose 6-phosphate. ATP + alpha-D-Glucose <=> ADP + alpha-D-Glucose 6-phosphate (R01786, EC 2.7.1.2). Catalysed by glucokinase: GCK (139585218). Alternatively: alpha-D-Glucose + ADP <=> alpha-D-Glucose 6-phosphate + AMP (R09085, EC 2.7.1.147). Catalysed by ADP-dependent glucokinase: ADPGK (139597017).
Step 2: alpha-D-Glucose 6-phosphate <=> D-Fructose 6-phosphate. Reaction R13199 (GPI), as in step 9 of module M00004.
Step 3: D-Fructose 6-phosphate => D-Fructose 1,6-bisphosphate. ATP + D-Fructose 6-phosphate <=> ADP + D-Fructose 1,6-bisphosphate (R00756, EC 2.7.1.11). Catalysed by 6-phosphofructokinase 1: PFKM (139586054), PFKP (139590840), PFKL (139594822).
Step 4: D-Fructose 1,6-bisphosphate <=> Glycerone phosphate + D-Glyceraldehyde 3-phosphate (R01068, EC 4.1.2.13). Catalysed by fructose-bisphosphate aldolase, class I: ALDOC (139599910), 139604586.
Step 5: Glycerone phosphate <=> D-Glyceraldehyde 3-phosphate. D-Glyceraldehyde 3-phosphate <=> Glycerone phosphate (R01015, EC 5.3.1.1). Catalysed by triosephosphate isomerase (TIM): TPI1 (139592834).
Step 6: D-Glyceraldehyde 3-phosphate <=> 3-Phospho-D-glyceroyl phosphate. D-Glyceraldehyde 3-phosphate + Orthophosphate + NAD+ <=> 3-Phospho-D-glyceroyl phosphate + NADH + H+ (R01061, EC 1.2.1.12). Catalysed by glyceraldehyde 3-phosphate dehydrogenase (phosphorylating): GAPDH (139592850).
Step 7: 3-Phospho-D-glyceroyl phosphate <=> 3-Phospho-D-glycerate. ATP + 3-Phospho-D-glycerate <=> ADP + 3-Phospho-D-glyceroyl phosphate (R01512, EC 2.7.2.3). Catalysed by phosphoglycerate kinase: PGK1 (139597402).
Step 8: 3-Phospho-D-glycerate <=> 2-Phospho-D-glycerate. 2-Phospho-D-glycerate <=> 3-Phospho-D-glycerate (R01518, EC 5.4.2.11). Catalysed by 2,3-bisphosphoglycerate-dependent phosphoglycerate mutase: PGAM1 (139599198).
Step 9: 2-Phospho-D-glycerate <=> Phosphoenolpyruvate. 2-Phospho-D-glycerate <=> Phosphoenolpyruvate + H2O (R00658, EC 4.2.1.11). Catalysed by enolase 1/2/3: ENO2 (139592832), ENO1 (139600624); enolase 4: ENO4 (139599045).
Step 10: Phosphoenolpyruvate => Pyruvate. ATP + Pyruvate <=> ADP + Phosphoenolpyruvate (R00200, EC 2.7.1.40). Catalysed by pyruvate kinase: PKM (139597023).

Citrate cycle (TCA cycle, Krebs cycle) (module M00009, complete in this genome)
Step 1: Acetyl-CoA + Oxaloacetate <=> Citrate. Citrate + CoA <=> Acetyl-CoA + H2O + Oxaloacetate (R00351, EC 2.3.3.1). Catalysed by citrate synthase: CS (139586361).
Step 2: Citrate => Isocitrate. Citrate <=> cis-Aconitate + H2O (R01325, EC 4.2.1.3). Catalysed by aconitate hydratase: ACO2 (139588068), ACO1 (139588849). Then: Isocitrate <=> cis-Aconitate + H2O (R01900, EC 4.2.1.3). Catalysed by aconitate hydratase: ACO2, ACO1. Alternatively: Citrate <=> Isocitrate (R01324, EC 4.2.1.3). Catalysed by aconitate hydratase: ACO2, ACO1.
Step 3: Isocitrate => 2-Oxoglutarate. Isocitrate + NADP+ <=> Oxalosuccinate + NADPH + H+ (R01899, EC 1.1.1.42). Catalysed by isocitrate dehydrogenase: IDH1 (139593630), IDH2 (139596662). Then: Oxalosuccinate <=> 2-Oxoglutarate + CO2 (R00268, EC 1.1.1.42). Catalysed by isocitrate dehydrogenase: IDH1, IDH2. Alternatively: Isocitrate + NADP+ <=> 2-Oxoglutarate + CO2 + NADPH + H+ (R00267, EC 1.1.1.42). Catalysed by isocitrate dehydrogenase: IDH1, IDH2. Alternatively: Isocitrate + NAD+ <=> 2-Oxoglutarate + CO2 + NADH + H+ (R00709, EC 1.1.1.41). Catalysed by isocitrate dehydrogenase (NAD+): IDH3G (139587158), IDH3A (139596946), IDH3B (139604680).
Step 4: 2-Oxoglutarate + Enzyme N6-(lipoyl)lysine => [Dihydrolipoyllysine-residue succinyltransferase] S-succinyldihydrolipoyllysine. 2-Oxoglutarate + Thiamin diphosphate <=> 3-Carboxy-1-hydroxypropyl-ThPP + CO2 (R00621, EC 1.2.4.2). Catalysed by 2-oxoglutarate dehydrogenase E1 component: OGDH (139585179), OGDHL (139595491). Then: 3-Carboxy-1-hydroxypropyl-ThPP + Enzyme N6-(lipoyl)lysine <=> [Dihydrolipoyllysine-residue succinyltransferase] S-succinyldihydrolipoyllysine + Thiamin diphosphate (R03316, EC 1.2.4.2). Catalysed by 2-oxoglutarate dehydrogenase E1 component: OGDH, OGDHL. Alternatively: 2-Oxoglutarate + Enzyme N6-(lipoyl)lysine <=> [Dihydrolipoyllysine-residue succinyltransferase] S-succinyldihydrolipoyllysine + CO2 (R01700, EC 1.2.4.2). Catalysed by 2-oxoglutarate dehydrogenase E1 component: OGDH, OGDHL.
Step 5: [Dihydrolipoyllysine-residue succinyltransferase] S-succinyldihydrolipoyllysine => Succinyl-CoA + Enzyme N6-(dihydrolipoyl)lysine. Succinyl-CoA + Enzyme N6-(dihydrolipoyl)lysine <=> CoA + [Dihydrolipoyllysine-residue succinyltransferase] S-succinyldihydrolipoyllysine (R02570, EC 2.3.1.61). Catalysed by 2-oxoglutarate dehydrogenase E2 component (dihydrolipoamide succinyltransferase): DLST (139589921).
Step 6: Enzyme N6-(dihydrolipoyl)lysine => Enzyme N6-(lipoyl)lysine. Enzyme N6-(dihydrolipoyl)lysine + NAD+ <=> Enzyme N6-(lipoyl)lysine + NADH + H+ (R07618, EC 1.8.1.4). Catalysed by dihydrolipoyl dehydrogenase: DLD (139588477).
Step 7: Succinyl-CoA <=> Succinate. GTP + Succinate + CoA <=> GDP + Orthophosphate + Succinyl-CoA (R00432, EC 6.2.1.4). Catalysed by succinyl-CoA synthetase alpha subunit: SUCLG1 (139599705); succinyl-CoA synthetase beta subunit: SUCLG2 (139595776), SUCLA2 (139600251). Alternatively: ITP + Succinate + CoA <=> IDP + Orthophosphate + Succinyl-CoA (R00727, EC 6.2.1.4). Catalysed by succinyl-CoA synthetase alpha subunit: SUCLG1; succinyl-CoA synthetase beta subunit: SUCLG2, SUCLA2.
Step 8: Succinate <=> Fumarate. Quinone + Succinate <=> Hydroquinone + Fumarate (R02164, EC 1.3.5.1). Catalysed by succinate dehydrogenase (ubiquinone) flavoprotein subunit: SDHA (139604279); succinate dehydrogenase (ubiquinone) iron-sulfur subunit: SDHB (139600753); succinate dehydrogenase (ubiquinone) cytochrome b560 subunit: SDHC (139585021); succinate dehydrogenase (ubiquinone) membrane anchor subunit: SDHD (139601056).
Step 9: Fumarate <=> (S)-Malate. (S)-Malate <=> Fumarate + H2O (R01082, EC 4.2.1.2). Catalysed by fumarate hydratase, class II: FH (139604285).
Step 10: (S)-Malate <=> Oxaloacetate. (S)-Malate + NAD+ <=> Oxaloacetate + NADH + H+ (R00342, EC 1.1.1.37). Catalysed by malate dehydrogenase: MDH1 (139588841); malate dehydrogenase: MDH2 (139599967).

Glycine cleavage system (module M00621, complete in this genome)
Step 1: Glycine + Lipoylprotein <=> [Protein]-S8-aminomethyldihydrolipoyllysine + CO2 (R03425, EC 1.4.4.2). Catalysed by glycine cleavage system P protein (glycine dehydrogenase): GLDC (139589039).
Step 2: [Protein]-S8-aminomethyldihydrolipoyllysine + Tetrahydrofolate <=> Dihydrolipoylprotein + 5,10-Methylenetetrahydrofolate + Ammonia (R04125, EC 2.1.2.10). Catalysed by glycine cleavage system T protein (aminomethyltransferase): AMT (139596024).
Step 3: Dihydrolipoylprotein => Lipoylprotein. Dihydrolipoylprotein + NAD+ <=> Lipoylprotein + NADH + H+ (R03815, EC 1.8.1.4). Catalysed by dihydrolipoyl dehydrogenase: DLD.
Step 4: From the substrate of step 2: Glycine + Tetrahydrofolate => Ammonia + 5,10-Methylenetetrahydrofolate. Glycine + Tetrahydrofolate + NAD+ <=> 5,10-Methylenetetrahydrofolate + Ammonia + CO2 + NADH + H+ (R01221, EC 1.4.1.27). Catalysed by glycine cleavage system P protein (glycine dehydrogenase): GLDC; dihydrolipoyl dehydrogenase: DLD; glycine cleavage system T protein (aminomethyltransferase): AMT; glycine cleavage system H protein: GCSH (139596434).

Serine biosynthesis, glycerate-3P => serine (module M00020, complete in this genome)
Step 1: 3-Phospho-D-glycerate => 3-Phosphonooxypyruvate. 3-Phospho-D-glycerate + NAD+ <=> 3-Phosphonooxypyruvate + NADH + H+ (R01513, EC 1.1.1.95). Catalysed by D-3-phosphoglycerate dehydrogenase / 2-oxoglutarate reductase: PHGDH (139594096).
Step 2: 3-Phosphonooxypyruvate => O-Phospho-L-serine. O-Phospho-L-serine + 2-Oxoglutarate <=> 3-Phosphonooxypyruvate + L-Glutamate (R04173, EC 2.6.1.52). Catalysed by phosphoserine aminotransferase: PSAT1 (139588982).
Step 3: O-Phospho-L-serine => L-Serine. O-Phospho-L-serine + H2O <=> L-Serine + Orthophosphate (R00582, EC 3.1.3.3). Catalysed by phosphoserine phosphatase: PSPH (139600038).

Propanoyl-CoA metabolism, propanoyl-CoA => succinyl-CoA (module M00741, complete in this genome)
Step 1: Propanoyl-CoA => (S)-Methylmalonyl-CoA. ATP + Propanoyl-CoA + HCO3- <=> ADP + Orthophosphate + (S)-Methylmalonyl-CoA (R01859, EC 6.4.1.3). Catalysed by propionyl-CoA carboxylase alpha subunit: PCCA (139591806); propionyl-CoA carboxylase beta subunit: PCCB (139594846).
Step 2: (S)-Methylmalonyl-CoA => (R)-Methylmalonyl-CoA. (R)-Methylmalonyl-CoA <=> (S)-Methylmalonyl-CoA (R02765, EC 5.1.99.1). Catalysed by methylmalonyl-CoA/ethylmalonyl-CoA epimerase: MCEE (139596935).
Step 3: (R)-Methylmalonyl-CoA <=> Succinyl-CoA (R00833, EC 5.4.99.2). Catalysed by methylmalonyl-CoA mutase: MMUT (139599735).

Photorespiration (module M00532, partly present)
Step 1: D-Ribulose 1,5-bisphosphate => 2-Phosphoglycolate + 3-Phospho-D-glycerate. Reaction R03140.
Step 2: 2-Phosphoglycolate => Glycolate. 2-Phosphoglycolate + H2O <=> Glycolate + Orthophosphate (R01334, EC 3.1.3.18). Catalysed by phosphoglycolate phosphatase: PGP (139598426).
Step 3: Glycolate + Oxygen <=> Glyoxylate + Hydrogen peroxide (R00475, EC 1.1.3.15). Catalysed by (S)-2-hydroxy-acid oxidase: HAO2 (139593186), HAO1 (139596345).
Step 4: Hydrogen peroxide => Oxygen. 2 Hydrogen peroxide <=> Oxygen + 2 H2O (R00009, EC 1.11.1.6). Catalysed by catalase: CAT (139590589).
Step 5: From the product of step 3: Glyoxylate + L-Glutamate => 2-Oxoglutarate + Glycine. Glycine + 2-Oxoglutarate <=> Glyoxylate + L-Glutamate (R00372, EC 2.6.1.44). Catalysed by alanine-glyoxylate transaminase / (R)-3-amino-2-methylpropionate-pyruvate transaminase: AGXT2 (139589280); alanine-glyoxylate transaminase / serine-glyoxylate transaminase / serine-pyruvate transaminase: AGXT (139594671).
- Alternative to step 5: Glyoxylate => Glycine. L-Alanine + Glyoxylate <=> Pyruvate + Glycine (R00369, EC 2.6.1.44). Catalysed by alanine-glyoxylate transaminase / (R)-3-amino-2-methylpropionate-pyruvate transaminase: AGXT2; alanine-glyoxylate transaminase / serine-glyoxylate transaminase / serine-pyruvate transaminase: AGXT.
Step 6: Glycine => L-Serine. 5,10-Methylenetetrahydrofolate + Glycine + H2O <=> Tetrahydrofolate + L-Serine (R00945, EC 2.1.2.1). Catalysed by glycine hydroxymethyltransferase: SHMT1 (139597991), SHMT2 (139604809).
Step 7: L-Serine + Glyoxylate <=> Hydroxypyruvate + Glycine (R00588, EC 2.6.1.45). Catalysed by alanine-glyoxylate transaminase / serine-glyoxylate transaminase / serine-pyruvate transaminase: AGXT.
Step 8: Hydroxypyruvate => D-Glycerate. Reaction R01388 or R01392.
Step 9: D-Glycerate => 3-Phospho-D-glycerate. Reaction R01514.
Step 10: From the product of step 7: Glycine => Ammonia. Reaction R01221 (GLDC, DLD, AMT, GCSH), as in step 4 of module M00621.

Malonate semialdehyde pathway, propanoyl-CoA => acetyl-CoA (module M00013, partly present)
Step 1: Propanoyl-CoA => Propenoyl-CoA. Electron-transferring flavoprotein + Propanoyl-CoA <=> Reduced electron-transferring flavoprotein + Propenoyl-CoA (R04432, EC 1.3.8.1). Catalysed by butyryl-CoA dehydrogenase: ACADS (139598768). Alternatively: Propanoyl-CoA + Oxygen <=> Propenoyl-CoA + Hydrogen peroxide (R12356, EC 1.3.3.6). Catalysed by acyl-CoA oxidase: ACOX3 (139599823), ACOX1 (139602780).
Step 2: Propenoyl-CoA => 3-Hydroxypropionyl-CoA. 3-Hydroxypropionyl-CoA <=> Propenoyl-CoA + H2O (R03045, EC 4.2.1.17). Catalysed by enoyl-CoA hydratase: ECHS1 (139595426).
Step 3: 3-Hydroxypropionyl-CoA => 3-Hydroxypropanoate. 3-Hydroxypropanoate + CoA <=> 3-Hydroxypropionyl-CoA + H2O (R03158, EC 3.1.2.4). Catalysed by 3-hydroxyisobutyryl-CoA hydrolase: HIBCH (139593524).
Step 4: 3-Hydroxypropanoate => 3-Oxopropanoate. Reaction R01608.
Step 5: 3-Oxopropanoate => Acetyl-CoA. 3-Oxopropanoate + CoA + NAD+ <=> Acetyl-CoA + CO2 + NADH + H+ (R00705, EC 1.2.1.18, 1.2.1.27). Catalysed by malonate-semialdehyde dehydrogenase (acetylating) / methylmalonate-semialdehyde dehydrogenase: ALDH6A1 (139589936). Alternatively: 3-Oxopropanoate + CoA + NADP+ <=> Acetyl-CoA + CO2 + NADPH + H+ (R00706, EC 1.2.1.18). Catalysed by malonate-semialdehyde dehydrogenase (acetylating) / methylmalonate-semialdehyde dehydrogenase: ALDH6A1.

C4-dicarboxylic acid cycle, NAD - malic enzyme type (module M00171, partly present)
Step 1: Phosphoenolpyruvate => Oxaloacetate. Reaction R00345.
Step 2: Oxaloacetate <=> L-Aspartate. L-Aspartate + 2-Oxoglutarate <=> Oxaloacetate + L-Glutamate (R00355, EC 2.6.1.1). Catalysed by aspartate aminotransferase, cytoplasmic: GOT1 (139599226); aspartate aminotransferase, mitochondrial: GOT2 (139596343).
Step 3: L-Aspartate <=> Oxaloacetate. Reaction R00355 (GOT1, GOT2), as in step 2 of module M00171.
Step 4: Oxaloacetate <=> (S)-Malate. Reaction R00342 (MDH1, MDH2), as in step 10 of module M00009.
Step 5: (S)-Malate <=> Pyruvate. (S)-Malate + NAD+ <=> Pyruvate + CO2 + NADH + H+ (R00214, EC 1.1.1.38). Catalysed by malate dehydrogenase (oxaloacetate-decarboxylating): ME2 (139589415).
Step 6: Pyruvate <=> L-Alanine. L-Alanine + 2-Oxoglutarate <=> Pyruvate + L-Glutamate (R00258, EC 2.6.1.2). Catalysed by alanine transaminase: GPT (139586013), GPT2 (139596246).
Step 7: L-Alanine <=> Pyruvate. Reaction R00258 (GPT, GPT2), as in step 6 of module M00171.
Step 8: Pyruvate => Phosphoenolpyruvate. Reaction R00206.

Further reactions
- Crotonoyl-CoA <=> (S)-3-Hydroxybutanoyl-CoA. (S)-3-Hydroxybutanoyl-CoA <=> Crotonoyl-CoA + H2O (R03026, EC 4.2.1.17). Catalysed by enoyl-CoA hydratase: ECHS1.
- Acetoacetyl-CoA <=> Acetyl-CoA. 2 Acetyl-CoA <=> CoA + Acetoacetyl-CoA (R00238, EC 2.3.1.9). Catalysed by acetyl-CoA C-acetyltransferase: ACAT1 (139593328), ACAT2 (139594206).
- (2S)-Ethylmalonyl-CoA <=> (2R)-Ethylmalonyl-CoA (R09979, EC 5.1.99.1). Catalysed by methylmalonyl-CoA/ethylmalonyl-CoA epimerase: MCEE.
- D-Erythrose 4-phosphate + Glycerone phosphate => Sedoheptulose 1,7-bisphosphate. Sedoheptulose 1,7-bisphosphate <=> Glycerone phosphate + D-Erythrose 4-phosphate (R01829, EC 4.1.2.13). Catalysed by fructose-bisphosphate aldolase, class I: ALDOC, 139604586.
- Pyruvate => Oxaloacetate. ATP + Pyruvate + HCO3- <=> ADP + Orthophosphate + Oxaloacetate (R00344, EC 6.4.1.1). Catalysed by pyruvate carboxylase: PC (139586441).
- D-Glycerate => 2-Phospho-D-glycerate. D-Glycerate + ATP <=> 2-Phospho-D-glycerate + ADP (R08572, EC 2.7.1.165). Catalysed by glycerate 2-kinase: GLYCTK (139595965).
- Acetate => Acetyl-CoA. ATP + Acetate + CoA <=> AMP + Diphosphate + Acetyl-CoA (R00235, EC 6.2.1.1). Catalysed by acetyl-CoA synthetase: ACSS1 (139585621), 139589933, ACSS2 (139599617).
- Glycerone => Glycerone phosphate. ATP + Glycerone <=> ADP + Glycerone phosphate (R01011, EC 2.7.1.29). Catalysed by triose/dihydroxyacetone kinase / FAD-AMP lyase (cyclizing): TKFC (139590517).
- (S)-Malate <=> Pyruvate + CO2. (S)-Malate + NADP+ <=> Pyruvate + CO2 + NADPH + H+ (R00216, EC 1.1.1.40). Catalysed by malate dehydrogenase (oxaloacetate-decarboxylating)(NADP+): ME3 (139592708), ME1 (139597968).
- D-Ribose 5-phosphate <=> 5-Phospho-alpha-D-ribose 1-diphosphate. ATP + D-Ribose 5-phosphate <=> AMP + 5-Phospho-alpha-D-ribose 1-diphosphate (R01049, EC 2.7.6.1). Catalysed by ribose-phosphate pyrophosphokinase: PRPS2 (139591669), PRPS1 (139597386).
- 2-Oxoglutarate <=> L-Glutamate. L-Glutamate + NADP+ + H2O <=> 2-Oxoglutarate + Ammonia + NADPH + H+ (R00248, EC 1.4.1.3). Catalysed by glutamate dehydrogenase (NAD(P)+): GLUD1 (139595484).
- Pyruvate => Acetyl-CoA. Pyruvate + CoA + NAD+ <=> Acetyl-CoA + CO2 + NADH + H+ (R00209, EC 1.2.1.104). Catalysed by pyruvate dehydrogenase E1 component subunit alpha: PDHA1 (139591632); pyruvate dehydrogenase E1 component subunit beta: PDHB (139595808); dihydrolipoyl dehydrogenase: DLD; pyruvate dehydrogenase E2 component (dihydrolipoyllysine-residue acetyltransferase): DLAT (139601053).
- Butanoyl-CoA => Crotonoyl-CoA. Butanoyl-CoA + FAD <=> FADH2 + Crotonoyl-CoA (R01175, EC 1.3.3.6, 1.3.8.1). Catalysed by acyl-CoA oxidase: ACOX3, ACOX1; butyryl-CoA dehydrogenase: ACADS.
- 2-Oxoglutarate => Succinyl-CoA. 2-Oxoglutarate + CoA + NAD+ <=> Succinyl-CoA + CO2 + NADH + H+ (R08549, EC 1.2.1.105). Catalysed by 2-oxoglutarate dehydrogenase E1 component: OGDH, OGDHL; dihydrolipoyl dehydrogenase: DLD; 2-oxoglutarate dehydrogenase E2 component (dihydrolipoamide succinyltransferase): DLST.
- alpha-D-Glucose 6-phosphate <=> beta-D-Fructose 6-phosphate (R02740, EC 5.3.1.9). Catalysed by glucose-6-phosphate isomerase: GPI.
- L-Serine => Ammonia + Pyruvate. L-Serine <=> Pyruvate + Ammonia (R00220, EC 4.3.1.17, 4.3.1.19). Catalysed by threonine dehydratase: 139595516; L-serine/L-threonine ammonia-lyase: SDSL (139598729).
- Ammonia => Carbamoyl phosphate. 2 ATP + Ammonia + CO2 + H2O <=> 2 ADP + Orthophosphate + Carbamoyl phosphate (R00149, EC 6.3.4.16). Catalysed by carbamoyl-phosphate synthase (ammonia): CPS1 (139593478).
- D-Gluconic acid => 6-Phospho-D-gluconate. ATP + D-Gluconic acid <=> ADP + 6-Phospho-D-gluconate (R01737, EC 2.7.1.12). Catalysed by gluconokinase: IDNK (139588973).
- Formaldehyde => Formate. S-Formylglutathione + H2O <=> Formate + Glutathione (R00527, EC 3.1.2.12). Catalysed by S-formylglutathione hydrolase: ESD (139600333).
- Formaldehyde => Formate. S-(Hydroxymethyl)glutathione + NAD+ <=> S-Formylglutathione + NADH + H+ (R06983, EC 1.1.1.284). Catalysed by S-(hydroxymethyl)glutathione dehydrogenase / alcohol dehydrogenase: ADH5 (139592162).
- D-Glucono-1,5-lactone => D-Gluconic acid. D-Glucono-1,5-lactone + H2O <=> D-Gluconic acid (R01519, EC 3.1.1.17). Catalysed by gluconolactonase: 139585475.

Modules complete in this genome
- Serine biosynthesis, glycerate-3P => serine (M00020)
- Citrate cycle, first carbon oxidation, oxaloacetate => 2-oxoglutarate (M00010)
- Citrate cycle, second carbon oxidation, 2-oxoglutarate => oxaloacetate (M00011)
- Glycolysis, core module involving three-carbon compounds (M00002)
- Pentose phosphate pathway (Pentose phosphate cycle) (M00004)
- PRPP biosynthesis, ribose-5P => PRPP (M00005)
- Pentose phosphate pathway, oxidative phase, glucose-6P => ribulose-5P (M00006)
- Glycolysis (Embden-Meyerhof pathway), glucose => pyruvate (M00001)
- Pentose phosphate pathway, non-oxidative phase, fructose-6P => ribose-5P (M00007)
- Citrate cycle (TCA cycle, Krebs cycle) (M00009)
- Propanoyl-CoA metabolism, propanoyl-CoA => succinyl-CoA (M00741)
- Glycine cleavage system (M00621)
- Pyruvate oxidation, pyruvate => acetyl-CoA (M00307)
